Lipopolysaccharide biosynthesis in Escherichia coli KTE77
Subsystem of AGORA2 Escherichia coli KTE77, a genome-scale metabolic model of Escherichia coli KTE77, version 2.01. It holds 31 reactions and 32 genes.

- hydrogenphosphate + Sucrose <-> D-Fructose + D-Glucose 1-phosphate in the cytosol. Glucosyltransferase IV, reversible (EC 2.4.1.-), encoded by WP_000810500.1.
- D-Arabinose 5-phosphate + Water + Phosphoenolpyruvate <-> 3-Deoxy-D-manno-octulosonate 8-phosphate + hydrogenphosphate in the cytosol. 3-deoxy-D-manno-octulosonic-acid 8-phosphate synthease, reversible (EC 2.5.1.55), encoded by A1UQ_RS13960.
- Water + 3-Deoxy-D-manno-octulosonate 8-phosphate -> 3-Deoxy-D-manno-2-octulosonate + hydrogenphosphate in the cytosol. 3-deoxy-manno-octulosonate-8-phosphatase (EC 3.1.3.45), encoded by A1UQ_RS03905.
- CTP + 3-Deoxy-D-manno-2-octulosonate -> CMP-3-deoxy-D-manno-octulosonate + Diphosphate in the cytosol. 3-deoxy-manno-octulosonate cytidylyltransferase (EC 2.7.7.38), encoded by (A1UQ_RS15290 or WP_000011603.1) or (WP_000922446.1 or A1UQ_RS19175 or A1UQ_RS13165).
- CMP-3-deoxy-D-manno-octulosonate + KDO-lipid IV(A) <-> CMP + proton + KDO(2)-lipid IV(A) in the cytosol. 3-deoxy-D-manno-octulosonic acid transferase (EC 2.4.99.13), no gene assigned.
- Dodecanoyl-ACP (n-C12:0ACP) + KDO(2)-lipid IV(A) -> acyl carrier protein + KDO(2)-lipid IV(A) with laurate in the cytosol. Endotoxin Synthesis (lauroyl transferase) (EC 2.3.1.-), encoded by A1UQ_RS10815 or A1UQ_RS07965 or A1UQ_RS14640.
- KDO(2)-lipid IV(A) with laurate + Myristoyl-ACP (n-C14:0ACP) -> acyl carrier protein + KDO(2)-lipid (A) in the cytosol. Endotoxin Synthesis (myristoyl transferase) (EC 2.3.1.-), no gene assigned.
- ADP-L-glycero-D-manno-heptose + KDO(2)-lipid (A) -> ADP + proton + heptosyl-kdo2-lipidA in the cytosol. heptosyltransferase I (LPS core synthesis) (EC 2.4.1.-), encoded by A1UQ_RS01860.
- ADP-L-glycero-D-manno-heptose + heptosyl-kdo2-lipidA -> ADP + proton + heptosyl-heptosyl-kdo2-lipidA in the cytosol. heptosyltransferase II (LPS core synthesis) (EC 2.4.1.-), encoded by A1UQ_RS01865.
- ATP + heptosyl-heptosyl-kdo2-lipidA -> ADP + proton + phospho-heptosyl-heptosyl-kdo2-lipidA in the cytosol. LPS heptose kinase I (LPS core synthesis) (EC 2.7.1.166), encoded by A1UQ_RS01815.
- ADP-L-glycero-D-manno-heptose + phospho-heptosyl-heptosyl-kdo2-lipidA -> ADP + proton + heptosyl-phospho-heptosyl-heptosyl-kdo2-lipidA in the cytosol. heptosyltransferase III (LPS core synthesis) (EC 2.4.1.-), encoded by A1UQ_RS01805.
- ATP + heptosyl-phospho-heptosyl-heptosyl-kdo2-lipidA -> ADP + proton + phospho-heptosyl-phospho-heptosyl-heptosyl-kdo2-lipidA in the cytosol. LPS heptose kinase II (LPS core synthesis) (EC 2.7.1.167), encoded by A1UQ_RS01840.
- CMP-3-deoxy-D-manno-octulosonate + phospho-heptosyl-phospho-heptosyl-heptosyl-kdo2-lipidA -> CMP + proton + kdo-phospho-heptosyl-phospho-heptosyl-heptosyl-kdo2-lipidA in the cytosol. 3-deoxy-D-manno-octulosonic acid transferase III (LPS core biosynthesis) (EC 2.4.99.12), encoded by A1UQ_RS01845.
- dTDP-L-rhamnose + kdo-phospho-heptosyl-phospho-heptosyl-heptosyl-kdo2-lipidA -> dTDP + proton + inner core oligosaccharide lipid A (E coli) in the cytosol. rhamnosyltransferase I (LPS core biosynthesis) (EC 2.4.1.-), no gene assigned.
- inner core oligosaccharide lipid A (E coli) + UDPglucose -> glucosyl-inner core oligosaccharide lipid A + proton + UDP in the cytosol. glucosyltransferase I (LPS core synthesis) (EC 2.4.1.-), encoded by A1UQ_RS01810.
- glucosyl-inner core oligosaccharide lipid A + UDPglucose -> galactosyl-glucosyl-inner core oligosaccharide lipid A + proton + UDP in the cytosol. galactosyltransferase I (LPS core synthesis) (EC 2.4.1.-), encoded by A1UQ_RS01825.
- galactosyl-glucosyl-inner core oligosaccharide lipid A + UDPglucose -> glucosyl-galactosyl-glucosyl-inner core oligosaccharide lipid A + proton + UDP in the cytosol. glucosyltransferase II (LPS core synthesis) (EC 2.4.1.-), no gene assigned.
- glucosyl-galactosyl-glucosyl-inner core oligosaccharide lipid A + UDPglucose -> glucosyl-glucosyl-galactosyl-glucosyl-inner core oligosaccharide lipid A + proton + UDP in the cytosol. glucosyltransferase III (LPS core synthesis) (EC 2.4.1.-), no gene assigned.
- ADP-L-glycero-D-manno-heptose + glucosyl-glucosyl-galactosyl-glucosyl-inner core oligosaccharide lipid A -> ADP + core oligosaccharide lipid A + proton in the cytosol. heptosyltransferase IV (LPS core synthesis) (EC 2.4.1.56), encoded by A1UQ_RS01850.
- CMP-3-deoxy-D-manno-octulosonate + 2,3,23-Tetrakis(beta-hydroxymyristoyl)-D-glucosaminyl-1,6-beta-D-glucosamine 1,4-bisphosphate -> CMP + proton + KDO-lipid IV(A) in the cytosol. 3-deoxy-D-manno-octulosonic acid transferase (EC 2.4.99.12), no gene assigned.
- Sedoheptulose 7-phosphate <-> D-Glycero-D-manno-heptose 7-phosphate in the cytosol. sedoheptulose 7-phosphate isomerase (reversible) (EC 5.3.1.-), no gene assigned.
- ATP + D-Glycero-D-manno-heptose 7-phosphate -> ADP + D-Glycero-D-manno-heptose 1,7-bisphosphate + proton in the cytosol. D-glycero-D-manno-heptose 7-phosphate kinase (EC 2.7.1.167, 2.7.7.70), no gene assigned.
- D-Glycero-D-manno-heptose 1,7-bisphosphate + Water -> D-Glycero-D-manno-heptose 1-phosphate + hydrogenphosphate in the cytosol. D-glycero-D-manno-heptose 1,7-bisphosphate phosphatase (EC 3.1.3.82, 3.1.3.83), encoded by A1UQ_RS19045.
- ATP + D-Glycero-D-manno-heptose 1-phosphate + proton -> ADP-D-glycero-D-manno-heptose + Diphosphate in the cytosol. D-glycero-D-manno-hepose 1-phosphate adenyltransferase (EC 2.7.1.167, 2.7.7.70), no gene assigned.
- ADP-D-glycero-D-manno-heptose -> ADP-L-glycero-D-manno-heptose in the cytosol. ADP-D-glycero-D-manno-heptose epimerase (EC 5.1.3.20), encoded by A1UQ_RS01870 or WP_001564398.1.
- dTDP-4-dehydro-6-deoxy-L-mannose(2-) + proton + Nicotinamide adenine dinucleotide phosphate - reduced <-> dTDP-L-rhamnose + Nicotinamide adenine dinucleotide phosphate in the cytosol. dTDP-4-dehydrorhamnose reductase, reversible (EC 1.1.1.133), encoded by A1UQ_RS09755 or A1UQ_RS09755.
- Water + UDP-3-O-(3-hydroxytetradecanoyl)-N-acetylglucosamine -> Acetate + UDP-3-O-(3-hydroxytetradecanoyl)-D-glucosamine in the cytosol. UDP-3-O-acetylglucosamine deacetylase (EC 3.5.1.108), encoded by A1UQ_RS19555 or WP_000595482.1.
- (R)-3-Hydroxytetradecanoyl-[acyl-carrier protein] + UDP-3-O-(3-hydroxytetradecanoyl)-D-glucosamine -> acyl carrier protein + proton + UDP-2,3-bis(3-hydroxytetradecanoyl)glucosamine in the cytosol. UDP-3-O-(3-hydroxymyristoyl)glucosamine acyltransferase (EC 2.3.1.191), encoded by A1UQ_RS19155.
- 2,3-Bis(3-hydroxytetradecanoyl)-beta-D-glucosaminyl 1-phosphate + UDP-2,3-bis(3-hydroxytetradecanoyl)glucosamine -> proton + Lipid A Disaccharide + UDP in the cytosol. Lipid A disaccaride synthase (EC 2.4.1.182), encoded by A1UQ_RS19140 or WP_000139654.1.
- ATP + Lipid A Disaccharide -> ADP + proton + 2,3,23-Tetrakis(beta-hydroxymyristoyl)-D-glucosaminyl-1,6-beta-D-glucosamine 1,4-bisphosphate in the cytosol. Tetraacyldisaccharide 4kinase (EC 2.7.1.130), encoded by A1UQ_RS15305 or WP_001564554.1.
- Water + UDP-2,3-bis(3-hydroxytetradecanoyl)glucosamine -> 2 proton + 2,3-Bis(3-hydroxytetradecanoyl)-beta-D-glucosaminyl 1-phosphate + UMP in the cytosol. UDP-sugar hydrolase (EC 3.6.1.45), encoded by A1UQ_RS17340.

Genes: A1UQ_RS01870, WP_001564398.1, A1UQ_RS10815, A1UQ_RS07965, A1UQ_RS14640, A1UQ_RS01825, A1UQ_RS01810, WP_000810500.1, A1UQ_RS19045, A1UQ_RS01815, A1UQ_RS01840, A1UQ_RS01860, A1UQ_RS01865, A1UQ_RS01805, A1UQ_RS01850, A1UQ_RS15290, WP_000011603.1, WP_000922446.1, A1UQ_RS19175, A1UQ_RS13165, A1UQ_RS03905, A1UQ_RS13960, A1UQ_RS19140, WP_000139654.1, A1UQ_RS01845, A1UQ_RS09755, A1UQ_RS15305, WP_001564554.1, A1UQ_RS19155, A1UQ_RS19555, WP_000595482.1, A1UQ_RS17340